One subsystem of 177416.18 (emmamglass/PATHGENN), a genome-scale metabolic model of Francisella tularensis subsp. tularensis SCHU S4: 4 reactions and 3 genes.
The model file names no subsystems; reactions are grouped by the subsystem or pathway that their identifiers have in BiGG, VMH, KEGG or MetaCyc, so a group may be only a fragment of its pathway.
Identifiers like gms:SOIL9_64410 are KEGG genes, often of other species, which seem to stand in for this genome's matching genes.

- Sulfatide + H2O ⇌ Sulfate + Cerebroside + H+ in the cytosol. Sulfatide sulfohydrolase (EC 3.1.6.1, 3.1.6.8), encoded by gms:SOIL9_64410 or vir:X953_15095.
- Sphingosine 1-phosphate + H2O → Sphingoid + Phosphate in the cytosol. 3-sn-phosphatidate phosphohydrolase (EC 3.1.3.-, 3.1.3.4), encoded by ftl:FTL_1728.
- Sphinganine 1-phosphate + H2O → Sphinganine + Phosphate in the cytosol. Sphingoid Base-Phosphate Phosphatase (Sphinganine 1-Phosphatase), Endoplasmic Reticulum (EC 3.1.3.-, 3.1.3.4), encoded by ftl:FTL_1728.
- Ceramide phosphate + H2O ⇌ Ceramide + Phosphate in the cytosol. 3-sn-phosphatidate phosphohydrolase (EC 3.1.3.-, 3.1.3.4), encoded by ftl:FTL_1728.

Genes: gms:SOIL9_64410, vir:X953_15095, ftl:FTL_1728

Subsystem: Sphingolipid metabolism